One subsystem of AGORA2 Staphylococcus aureus ST228 10497, a genome-scale metabolic model of Staphylococcus aureus ST228 10497, version 2.01: 17 reactions and 16 genes.

1. ATP phosphoribosyltransferase, EC 2.4.2.17
   ATP + 5-Phospho-alpha-D-ribose 1-diphosphate -> Diphosphate + 1-(5-Phosphoribosyl)-ATP  (cytosol)
   Genes: 1075077.3.2528_2.peg
   MetaNetX MNXR68424

2. phosphoribosyl-ATP pyrophosphatase, EC 3.6.1.31
   H2O + 1-(5-Phosphoribosyl)-ATP -> H+ + Diphosphate + 1-(5-Phosphoribosyl)-AMP  (cytosol)
   Genes: 1075077.3.2520_5_4.peg
   MetaNetX MNXR4426

3. phosphoribosyl-AMP cyclohydrolase, EC 3.5.4.19
   H2O + 1-(5-Phosphoribosyl)-AMP -> 1-(5-Phosphoribosyl)-5-[(5-phosphoribosylamino)methylideneamino]imidazole-4-carboxamide  (cytosol)
   Genes: 1075077.3.2520_5_4.peg
   MetaNetX MNXR4424

4. 1-(5-phosphoribosyl)-5-[(5-phosphoribosylamino)methylideneamino)imidazole-4-carboxamide isomerase, EC 5.3.1.16
   1-(5-Phosphoribosyl)-5-[(5-phosphoribosylamino)methylideneamino]imidazole-4-carboxamide <-> 5-[(5-phospho-1-deoxyribulos-1-ylamino)methylideneamino]-1-(5-phosphoribosyl)imidazole-4-carboxamide  (cytosol)
   Genes: 1075077.3.2522_6.peg
   MetaNetX MNXR4439

5. Imidazole-glycerol-3-phosphate synthase, EC 2.4.2.-
   L-glutamine + 5-[(5-phospho-1-deoxyribulos-1-ylamino)methylideneamino]-1-(5-phosphoribosyl)imidazole-4-carboxamide -> 5-Amino-1-(5-Phospho-D-ribosyl)imidazole-4-carboxamide + D-erythro-1-(Imidazol-4-yl)glycerol 3-phosphate + L-glutamate + H+  (cytosol)
   Genes: 1075077.3.2523_7.peg
   MetaNetX MNXR31741

6. imidazoleglycerol-phosphate dehydratase, EC 4.2.1.19
   D-erythro-1-(Imidazol-4-yl)glycerol 3-phosphate -> H2O + 3-(Imidazol-4-yl)-2-oxopropyl phosphate  (cytosol)
   Genes: 1075077.3.2524_8.peg
   MetaNetX MNXR3090

7. Histidinol-phosphate aminotransferase (EC 2.6.1.9)
   2-Oxoglutarate + L-Histidinol phosphate <-> L-glutamate + 3-(Imidazol-4-yl)-2-oxopropyl phosphate  (cytosol)
   Genes: Staphylococcus_aureus_ST228_10497__.RAST.CDS.675 and Staphylococcus_aureus_ST228_10497__.RAST.CDS.2542
   MetaNetX MNXR31722

8. histidinol-phosphatase, EC 3.1.3.15
   H2O + L-Histidinol phosphate -> L-Histidinol + phosphate  (cytosol)
   MetaNetX MNXR2969

9. histidinol dehydrogenase, EC 1.1.1.23
   H2O + L-Histidinol + 2 NAD+ -> 3 H+ + L-histidine + 2 NADH  (cytosol)
   Genes: 1075077.3.2526_15.peg
   MetaNetX MNXR2968

10. Histidase, EC 4.3.1.3
   L-histidine -> Ammonium + Urocanate  (cytosol)
   Genes: Staphylococcus_aureus_ST228_10497__.RAST.CDS.8
   MetaNetX MNXR83116

11. Urocanase, EC 4.2.1.49
   H2O + Urocanate -> 4-Imidazolone-5-propanoate  (cytosol)
   Genes: Staphylococcus_aureus_ST228_10497__.RAST.CDS.2180
   KEGG R02914; MetaNetX MNXR105150

12. Imidazolonepropionase, EC 3.5.2.7
   4-Imidazolone-5-propanoate + H2O -> N-Formimidoyl-L-glutamate + H+  (cytosol)
   Genes: Staphylococcus_aureus_ST228_10497__.RAST.CDS.2179
   Rhea 23663; KEGG R02288; MetaNetX MNXR100896

13. formimidoylglutamase, EC 3.5.3.8
   N-Formimidoyl-L-glutamate + H2O + H+ -> Formamide + L-glutamate  (cytosol)
   Genes: Staphylococcus_aureus_ST228_10497__.RAST.CDS.2183
   MetaNetX MNXR33152

14. L-histidinol:NAD+ oxidoreductase
   L-Histidinol + NAD+ <-> H+ + L-Histidinal + NADH  (cytosol)
   Genes: Staphylococcus_aureus_ST228_10497__.RAST.CDS.2543
   MetaNetX MNXR58251

15. L-histidinal:NAD+ oxidoreductase
   H2O + L-Histidinal + NAD+ -> 2 H+ + L-histidine + NADH  (cytosol)
   Genes: Staphylococcus_aureus_ST228_10497__.RAST.CDS.2543
   MetaNetX MNXR59227

16. Imidazole Acetaldeyde Dehydrogenase, EC 1.2.1.3
   H2O + imidazole-4-acetaldehyde + NAD+ -> 2 H+ + imidazol-4-ylacetate + NADH  (cytosol)
   Genes: Staphylococcus_aureus_ST228_10497__.RAST.CDS.1965 or Staphylococcus_aureus_ST228_10497__.RAST.CDS.1794
   Rhea 31062; KEGG R04065; MetaNetX MNXR95745

17. iad[c] amidohydrolase, EC 3.5.1.4
   H2O + Indole-3-acetamide -> indole-3-acetate + Ammonium  (cytosol)
   Genes: Staphylococcus_aureus_ST228_10497__.RAST.CDS.1877
   MetaNetX MNXR81679

Genes: 1075077.3.2528_2.peg, Staphylococcus_aureus_ST228_10497__.RAST.CDS.2183, Staphylococcus_aureus_ST228_10497__.RAST.CDS.8, 1075077.3.2526_15.peg, Staphylococcus_aureus_ST228_10497__.RAST.CDS.2543, Staphylococcus_aureus_ST228_10497__.RAST.CDS.675, Staphylococcus_aureus_ST228_10497__.RAST.CDS.2542, 1075077.3.2523_7.peg, 1075077.3.2524_8.peg, Staphylococcus_aureus_ST228_10497__.RAST.CDS.1965, Staphylococcus_aureus_ST228_10497__.RAST.CDS.1794, Staphylococcus_aureus_ST228_10497__.RAST.CDS.1877, Staphylococcus_aureus_ST228_10497__.RAST.CDS.2179, 1075077.3.2520_5_4.peg, 1075077.3.2522_6.peg, Staphylococcus_aureus_ST228_10497__.RAST.CDS.2180

Subsystem: Histidine metabolism